iJO1366b (jarlemag/Metabolic-network-analysis): Anaplerotic Reactions
Organism: Escherichia coli str. K-12 substr. MG1655
8 reactions and 10 genes.

1. Isocitrate lyase, EC 4.1.3.1
   Isocitrate → Glyoxylate + Succinate  (cytoplasm)
   Genes: aceA [b4015]

2. malate synthase, EC 4.1.3.2
   Acetyl-CoA + Glyoxylate + H2O → CoA + H+ + L-Malate  (cytoplasm)
   Genes: aceB [b4014] or glcB [b2976]

3. malic enzyme (NAD), EC 1.1.1.38
   L-Malate + NAD+ → CO2 + NADH + Pyruvate + Experimental reaction 19 token  (cytoplasm)
   Genes: maeA [b1479]

4. malic enzyme (NADP), EC 1.1.1.40
   L-Malate + NADP+ → CO2 + NADPH + Pyruvate + Experimental reaction 19 token  (cytoplasm)
   Genes: maeB [b2463]

5. inorganic diphosphatase, EC 3.6.1.1
   H2O + Diphosphate → H+ + 2 Phosphate  (cytoplasm)
   Genes: umpG [b2744] or ppa [b4226] or ppx [b2502]

6. inorganic triphosphatase, EC 3.6.1.1
   H2O + Inorganic triphosphate → H+ + Phosphate + Diphosphate  (cytoplasm)
   Genes: ppx [b2502] or umpG [b2744]

7. phosphoenolpyruvate carboxylase, EC 4.1.1.31
   CO2 + H2O + Phosphoenolpyruvate → H+ + Oxaloacetate + Phosphate  (cytoplasm)
   Genes: ppc [b3956]

8. phosphoenolpyruvate carboxykinase, EC 4.1.1.49
   ATP + Oxaloacetate → ADP + CO2 + Phosphoenolpyruvate  (cytoplasm)
   Genes: pck [b3403]